One subsystem of allOutput (diCenzo-GC/S_meliloti_pSymA_swapping), a genome-scale metabolic model of an organism or community that the file does not name: 6 reactions and 9 genes.
The model file names no subsystems; reactions are grouped by the subsystem or pathway that their identifiers have in BiGG, VMH, KEGG or MetaCyc, so a group may be only a fragment of its pathway.

1. myo-Inositol 1-phosphate phosphahydrolase, EC 3.1.3.25
   H2O + Inositol 1-phosphate -> H+ + Phosphate + L-Inositol  (cytosol)
   Genes: (smc03994 or Annotated_BL225C.CDS.13023 or Annotated_BL225C.CDS.13215 or Annotated_BL225C.CDS.6572) or ((smc03994))

2. myo-Inositol 4-phosphate phosphahydrolase, EC 3.1.3.25
   H2O + Inositol 4-phosphate -> H+ + Phosphate + L-Inositol  (cytosol)
   Genes: (smc03994 or Annotated_BL225C.CDS.13023 or Annotated_BL225C.CDS.13215 or Annotated_BL225C.CDS.6572) or ((smc03994))

3. 5-Dehydro-2-deoxy-D-glyconate-6-phosphate, EC 4.1.2.29
   DKHP <-> 3-Oxopropanoate + Glycerone-phosphate  (cytosol)
   Genes: unknown gene

4. 2,4,6/3,5-Pentahydroxycyclohexanone hydro-lyase, EC 4.2.1.44
   2-Inosose -> H2O + DKDI  (cytosol)
   Genes: smc00433 or (smc00433 or (Annotated_BL225C.CDS.11387 or Annotated_BL225C.CDS.11449))

5. rxn12147, EC 3.7.1.-, 3.7.1.22
   H2O + DKDI -> H+ + 5-Deoxy glucuronic acid  (cytosol)
   Genes: smc01166 or (smc01166)

6. rxn12146, EC 5.3.1.-
   5-Deoxy glucuronic acid <-> DKH  (cytosol)
   Genes: smc00432 or (smc00432)

Genes: smc03994, Annotated_BL225C.CDS.13023, Annotated_BL225C.CDS.13215, Annotated_BL225C.CDS.6572, smc00433, Annotated_BL225C.CDS.11387, Annotated_BL225C.CDS.11449, smc00432, smc01166

Subsystem: Inositol phosphate metabolism